Cardiolipin Biosynthesis CL(20:4(5Z,8Z,11Z,14Z)/18:0/20:4(5Z,8Z,11Z,14Z)/22:5(4Z,7Z,10Z,13Z,16Z)) (SMP0095093, PW096114)

Organism: Rattus norvegicus
Category: Metabolic

Steps:
1. NADH + Dihydroxyacetone phosphate + Hydrogen Ion => NAD + Glycerol 3-phosphate; enzyme: Glycerol-3-phosphate dehydrogenase [NAD(+)], cytoplasmic (Gpd1l)
2. Arachidonyl-CoA + Glycerol 3-phosphate => Coenzyme A + LPA(20:4(5Z,8Z,11Z,14Z)/0:0); enzyme: Glycerol-3-phosphate acyltransferase 2, mitochondrial (Gpat2)
3. Stearoyl-CoA + LPA(20:4(5Z,8Z,11Z,14Z)/0:0) => Coenzyme A + PA(20:4(5Z,8Z,11Z,14Z)/18:0); enzyme: 1-acylglycerol-3-phosphate O-acyltransferase 1
4. Transport: PA(20:4(5Z,8Z,11Z,14Z)/18:0) [Mitochondrial Outer Membrane] => PA(20:4(5Z,8Z,11Z,14Z)/18:0) [Mitochondrial Inner Membrane]
5. Cytidine triphosphate + PA(20:4(5Z,8Z,11Z,14Z)/18:0) => CDP-DG(20:4(5Z,8Z,11Z,14Z)/18:0) + Pyrophosphate; enzyme: Phosphatidate cytidylyltransferase (Cds2); EC 2.7.7.41
6. CDP-DG(20:4(5Z,8Z,11Z,14Z)/18:0) + Glycerol 3-phosphate => Cytidine monophosphate + PGP(20:4(5Z,8Z,11Z,14Z)/18:0); enzyme: CDP-diacylglycerol--glycerol-3-phosphate 3-phosphatidyltransferase (Pgs1); EC 2.7.8.5
7. Water + PGP(20:4(5Z,8Z,11Z,14Z)/18:0) => PG(20:4(5Z,8Z,11Z,14Z)/18:0) + Phosphate; enzyme: Phosphatidylglycerophosphatase and protein-tyrosine phosphatase 1 (Ptpmt1)
8. PG(20:4(5Z,8Z,11Z,14Z)/18:0) + CDP-DG(20:4(5Z,8Z,11Z,14Z)/22:5(4Z,7Z,10Z,13Z,16Z)) => CL(20:4(5Z,8Z,11Z,14Z)/18:0/20:4(5Z,8Z,11Z,14Z)/22:5(4Z,7Z,10Z,13Z,16Z)) + Cytidine monophosphate; enzyme: Cardiolipin synthase (CMP-forming) (Crls1)

Linked pathways:
Glycolysis via Dihydroxyacetone phosphate

Proteins:
Phosphatidate cytidylyltransferase (Cds2, G3V8W2); Phosphatidylglycerophosphatase and protein-tyrosine phosphatase 1 (Ptpmt1, G3V7B6); CDP-diacylglycerol--glycerol-3-phosphate 3-phosphatidyltransferase (Pgs1, D4A5W8); Cardiolipin synthase (CMP-forming) (Crls1, Q5U2V5); Glycerol-3-phosphate dehydrogenase [NAD(+)] (Gpd1l, D3ZAP9); Glycerol-3-phosphate acyltransferase 2, mitochondrial (Gpat2, D3ZI76); 1-acylglycerol-3-phosphate O-acyltransferase 1

Metabolites:
Arachidonyl-CoA; CDP-DG(20:4(5Z,8Z,11Z,14Z)/18:0); CDP-DG(20:4(5Z,8Z,11Z,14Z)/22:5(4Z,7Z,10Z,13Z,16Z)); CL(20:4(5Z,8Z,11Z,14Z)/18:0/20:4(5Z,8Z,11Z,14Z)/22:5(4Z,7Z,10Z,13Z,16Z)); Coenzyme A; Cytidine monophosphate; Cytidine triphosphate; Dihydroxyacetone phosphate; Glycerol 3-phosphate; Hydrogen Ion; LPA(20:4(5Z,8Z,11Z,14Z)/0:0); NAD; NADH; PA(20:4(5Z,8Z,11Z,14Z)/18:0); PG(20:4(5Z,8Z,11Z,14Z)/18:0); PGP(20:4(5Z,8Z,11Z,14Z)/18:0); Phosphate; Pyrophosphate; Stearoyl-CoA; Water

Summary:
Cardiolipin (CL) is an important component of the inner mitochondrial membrane where it constitutes about 20% of the total lipid composition. It is essential for the optimal function of numerous enzymes that are involved in mitochondrial energy metabolism (Wikipedia). Cardiolipin biosynthesis occurs mainly in the mitochondria, but there also exists an alternative synthesis route for CDP-diacylglycerol that takes place in the endoplasmic reticulum. This second route may supplement this pathway. All membrane-localized enzymes are coloured dark green in the image. First, dihydroxyacetone phosphate (or glycerone phosphate) from glycolysis is used by the cytosolic enzyme glycerol-3-phosphate dehydrogenase [NAD(+)] to synthesize sn-glycerol 3-phosphate. Second, the mitochondrial outer membrane enzyme glycerol-3-phosphate acyltransferase esterifies an acyl-group to the sn-1 position of sn-glycerol 3-phosphate to form 1-acyl-sn-glycerol 3-phosphate (lysophosphatidic acid or LPA). Third, the enzyme 1-acyl-sn-glycerol-3-phosphate acyltransferase converts LPA into phosphatidic acid (PA or 1,2-diacyl-sn-glycerol 3-phosphate) by esterifying an acyl-group to the sn-2 position of the glycerol backbone. PA is then transferred to the inner mitochondrial membrane to continue cardiolipin synthesis. Fourth, magnesium-dependent phosphatidate cytidylyltransferase catalyzes the conversion of PA into CDP-diacylglycerol. Fifth, CDP-diacylglycerol--glycerol-3-phosphate 3-phosphatidyltransferase synthesizes phosphatidylglycerophosphate (PGP). Sixth, phosphatidylglycerophosphatase and protein-tyrosine phosphatase dephosphorylates PGP to form phosphatidylglycerol (PG). Last, cardiolipin synthase catalyzes the synthesis of cardiolipin by transferring a phosphatidyl group from a second CDP-diacylglycerol to PG. It requires a divalent metal cation cofactor.